One subsystem of output_orthofinder_from_ec042 (PaulineGHG/aucomana), a genome-scale metabolic model of an organism or community that the file does not name: 5 reactions and 5 genes.

1. phosphoribosylaminoimidazole carboxylase
   5-amino-1-(5-phospho-D-ribosyl)imidazole-4-carboxylate + 2 H+ <-> 5-amino-1-(5-phospho-β-D-ribosyl)imidazole + CO2  (cytosol)
   Genes: (ECIAI1_0525) or (ECIAI1_0524)

2. bifunctional purine biosynthesis protein [includes phosphoribosylaminoimidazolecarboxamide formyltransferase; IMP cyclohydrolase]
   IMP + H2O <-> 5-formamido-1-(5-phospho-D-ribosyl)-imidazole-4-carboxamide  (cytosol)
   Genes: ECIAI1_4221

3. bifunctional purine biosynthesis protein [includes phosphoribosylaminoimidazolecarboxamide formyltransferase; IMP cyclohydrolase]
   an N10-formyltetrahydrofolate + 5-amino-1-(5-phospho-D-ribosyl)imidazole-4-carboxamide <-> a tetrahydrofolate + 5-formamido-1-(5-phospho-D-ribosyl)-imidazole-4-carboxamide  (cytosol)
   Genes: ECIAI1_4221

4. phosphoribosylaminoimidazole-succinocarboxamide synthase
   ATP + L-aspartate + 5-amino-1-(5-phospho-D-ribosyl)imidazole-4-carboxylate -> H+ + ADP + phosphate + 5'-phosphoribosyl-4-(N-succinocarboxamide)-5-aminoimidazole  (cytosol)
   Genes: ECIAI1_2527

5. adenylosuccinate lyase
   5'-phosphoribosyl-4-(N-succinocarboxamide)-5-aminoimidazole <-> 5-amino-1-(5-phospho-D-ribosyl)imidazole-4-carboxamide + fumarate  (cytosol)
   Genes: ECIAI1_1169

Subsystem: inosine-5'-phosphate biosynthesis II